SRR9206286.asm1 (Gibbons-Lab/2021_microbiome_course_data): Nucleotide Metabolism
Organism: an organism or community that the file does not name
47 reactions and 19 genes.
The model file names no subsystems; reactions are grouped by the subsystem or pathway that their identifiers have in BiGG, VMH, KEGG or MetaCyc, so a group may be only a fragment of its pathway.

1. Adenylate kinase (Inorganic triphosphate), EC 2.7.4.3
   AMP + Inorganic triphosphate <-> ADP + Diphosphate  (cytosol)
   Genes: k141_190_111

2. Adenylate kinase (Inorganic triphosphate)
   AMP + Inorganic triphosphate <-> ADP + Diphosphate  (cytosol)
   Genes: k141_190_111

3. NCAIR synthetase and NCAIR mutase
   5-amino-1-(5-phospho-D-ribosyl)imidazole + ATP + Bicarbonate -> 5-amino-1-(5-phospho-D-ribosyl)imidazole-4-carboxylate + ADP + H+ + Phosphate  (cytosol)
   Genes: k141_54_3

4. Aspartate carbamoyltransferase
   L-Aspartate + Carbamoyl phosphate -> N-Carbamoyl-L-aspartate + H+ + Phosphate  (cytosol)
   Genes: k141_104_101

5. ATP pyridoxal 5'-phosphotransferase
   ATP + Pyridoxamine -> ADP + Pyridoxamine 5'-phosphate + H+  (cytosol)
   Genes: k141_89_286

6. DTTP cytidine 5'-phosphotransferase
   Cytidine + DTTP <-> CMP + DTDP + H+  (cytosol)
   Genes: k141_158_90

7. CMP deaminase, EC 3.5.4.12
   CMP + H2O + H+ -> Ammonium + UMP  (cytosol)
   Genes: k141_145_38 or k141_233_77

8. CTP synthase  NH3, EC 6.3.4.2
   ATP + Ammonium + UTP -> ADP + CTP + 2 H+ + Phosphate  (cytosol)
   Genes: k141_129_63

9. Cytidine kinase (ATP)
   ATP + Cytidine -> ADP + CMP + H+  (cytosol)
   Genes: k141_158_90

10. Cytidine kinase (GTP)
   Cytidine + GTP -> CMP + GDP + H+  (cytosol)
   Genes: k141_158_90

11. Cytidylate kinase (dCMP,dGTP)
   Cytidine + DGTP <-> CMP + DGDP + H+  (cytosol)
   Genes: k141_158_90

12. DATP cytidine 5'-phosphotransferase
   Cytidine + DATP -> CMP + DADP + H+  (cytosol)
   Genes: k141_158_90

13. DATP uridine 5'-phosphotransferase
   DATP + Uridine -> DADP + UMP + H+  (cytosol)
   Genes: k141_158_90

14. DCTP cytidine 5'-phosphotransferase
   Cytidine + DCTP -> CMP + DCDP + H+  (cytosol)
   Genes: k141_158_90

15. DGTP uridine 5'-phosphotransferase
   DGTP + Uridine -> DGDP + UMP + H+  (cytosol)
   Genes: k141_158_90

16. Dihydoorotic acid dehydrogenase NAD
   (S)-Dihydroorotate + NAD+ -> H+ + NADH + Orotate  (cytosol)
   Genes: k141_89_28 or (k141_89_124 and k141_89_125)

17. Deoxyribokinase
   ATP + Deoxyribose -> 2-Deoxy-D-ribose 5-phosphate + ADP + H+  (cytosol)
   Genes: k141_216_62

18. DTTP uridine 5'-phosphotransferase
   DTTP + Uridine -> DTDP + UMP + H+  (cytosol)
   Genes: k141_158_90

19. DUTP cytidine 5'-phosphotransferase
   Cytidine + DUTP -> CMP + DUDP + H+  (cytosol)
   Genes: k141_158_90

20. DUTP uridine 5'-phosphotransferase
   DUTP + Uridine -> DUDP + UMP + H+  (cytosol)
   Genes: k141_158_90

21. Glutamyl-tRNA synthetase
   ATP + L-Glutamate + TRNA (Glu) -> AMP + L-Glutamyl-tRNA(Glu) + Diphosphate  (cytosol)
   Genes: k141_128_15

22. 5-Methylcytosine aminohydrolase, EC 3.5.4.1
   5-Methylcytosine + H2O + H+ -> Ammonium + Thymine  (cytosol)
   Genes: k141_208_71

23. Nucleoside triphosphate pyrophosphorylase (ditp)
   DITP(4-) + H2O -> DIMP C10H12N4O7P + Diphosphate + H+  (cytosol)
   Genes: k141_175_40

24. Nucleoside triphosphate pyrophosphorylase (xtp)
   H2O + XTP -> Diphosphate + Xanthosine 5'-phosphate + H+  (cytosol)
   Genes: k141_175_40

25. Nucleoside triphosphate pyrophosphorylase (dgtp)
   DGTP + H2O -> DGMP + Diphosphate + H+  (cytosol)
   Genes: k141_175_40

26. Nucleoside triphosphate pyrophosphorylase (gtp)
   GTP + H2O -> GMP + Diphosphate + H+  (cytosol)
   Genes: k141_175_40

27. Nucleoside triphosphate pyrophosphorylase (utp)
   H2O + UTP -> Diphosphate + UMP + H+  (cytosol)
   Genes: k141_175_40

28. Nucleoside triphosphate pyrophosphorylase (itp)
   H2O + ITP -> IMP + Diphosphate + H+  (cytosol)
   Genes: k141_175_40

29. Purine-nucleoside phosphorylase (Adenosine)
   Adenosine + Phosphate <-> Adenine + Alpha-D-Ribose 1-phosphate  (cytosol)
   Genes: k141_202_170

30. Purine-nucleoside phosphorylase (Deoxyadenosine)
   Deoxyadenosine + Phosphate <-> 2-Deoxy-D-ribose 1-phosphate + Adenine  (cytosol)
   Genes: k141_202_170

31. Deoxyuridine phosphorylase
   Deoxyuridine + Phosphate <-> 2-Deoxy-D-ribose 1-phosphate + Uracil  (cytosol)
   Genes: k141_202_170

32. Purine-nucleoside phosphorylase (Deoxyguanosine)
   Deoxyguanosine + Phosphate <-> 2-Deoxy-D-ribose 1-phosphate + Guanine  (cytosol)
   Genes: k141_202_170

33. Purine-nucleoside phosphorylase (Deoxyinosine)
   Deoxyinosine + Phosphate <-> 2-Deoxy-D-ribose 1-phosphate + Hypoxanthine  (cytosol)
   Genes: k141_202_170

34. Purine-nucleoside phosphorylase (Inosine)
   Inosine + Phosphate <-> Hypoxanthine + Alpha-D-Ribose 1-phosphate  (cytosol)
   Genes: k141_202_170

35. Purine-nucleoside phosphorylase (Xanthosine)
   Phosphate + Xanthosine <-> Alpha-D-Ribose 1-phosphate + Xanthine  (cytosol)
   Genes: k141_202_170

36. Pyrimidine-nucleoside phosphorylase (cytosine)
   Cytidine + Phosphate <-> Cytosine + Alpha-D-Ribose 1-phosphate  (cytosol)

37. Purine-nucleoside phosphorylase (Guanosine)
   Guanosine + Phosphate -> Guanine + Alpha-D-Ribose 1-phosphate  (cytosol)
   Genes: k141_202_170

38. Thymidine kinase (ATP:thymidine)
   ATP + Thymidine -> ADP + DTMP + H+  (cytosol)
   Genes: k141_208_32

39. UTP cytidine 5'-phosphotransferase
   Cytidine + UTP -> CMP + UDP + H+  (cytosol)
   Genes: k141_158_90

40. DCTP uridine 5'-phosphotransferase
   DCTP + Uridine -> DCDP + UMP + H+  (cytosol)
   Genes: k141_158_90

41. UTP uridine 5'-phosphotransferase
   Uridine + UTP -> UDP + UMP + H+  (cytosol)
   Genes: k141_158_90

42. Uridine kinase (ATP:Uridine)
   ATP + Uridine -> ADP + UMP + H+  (cytosol)
   Genes: k141_158_90

43. Uridine kinase (GTP:Uridine)
   GTP + Uridine -> GDP + UMP + H+  (cytosol)
   Genes: k141_158_90

44. Uridine kinase (ITP:Uridine)
   ITP + Uridine -> IDP + UMP + H+  (cytosol)
   Genes: k141_158_90

45. ITP cytidine 5'-phosphotransferase
   Cytidine + ITP -> CMP + IDP + H+  (cytosol)
   Genes: k141_243_33

46. Deoxyuridine kinase (ATP:Deoxyuridine)
   ATP + Deoxyuridine -> ADP + DUMP + H+  (cytosol)
   Genes: k141_208_32

47. 5'-nucleotidase (dUMP)
   DUMP + H2O -> Deoxyuridine + Phosphate  (cytosol)
   Genes: k141_208_32 or k141_228_13